D-Alanine metabolism in an organism or community that the file does not name
Subsystem of Veillonella_7 (cgj-tang/MAMBO_MCMC_run), a genome-scale metabolic model of an organism or community that the file does not name. It holds 3 reactions and 3 genes.
The model file names no subsystems; reactions are grouped by the subsystem or pathway that their identifiers have in BiGG, VMH, KEGG or MetaCyc, so a group may be only a fragment of its pathway.

reaction | equation | compartment | EC | gene rule | PMID
L-Alanine racemase | L-Alanine <=> D-Alanine | cytosol_0 | 5.1.1.1 | kb|g.2971.peg.1301 | -
D-Alanine:2-oxoglutarate aminotransferase | 2-Oxoglutarate + D-Alanine <=> Pyruvate + D-Glutamate | cytosol_0 | 2.6.1.21 | kb|g.2971.peg.1848 | -
D-AlanineD-Alanine ligase (ADP-forming) | ATP + 2 D-Alanine => ADP + Phosphate + H+ + Ala-Ala | cytosol_0 | 6.3.2.4 | kb|g.2971.peg.867 | -